Galactose metabolism in Marinomonas posidonica IVIA-Po-181
Subsystem of KBase model GCF_000214215.1, a genome-scale metabolic model of Marinomonas posidonica IVIA-Po-181. It holds 7 reactions and 6 genes.
The model file names no subsystems; reactions are grouped by the subsystem or pathway that their identifiers have in BiGG, VMH, KEGG or MetaCyc, so a group may be only a fragment of its pathway.

- UDP-glucose <=> UDP-galactose in the cytosol. UDPglucose 4-epimerase (EC 5.1.3.2), encoded by MAR181_RS02455 and MAR181_RS14770 and MAR181_RS02375.
- ATP + 2-Dehydro-3-deoxy-D-galactonate <=> ADP + H+ + 2-Dehydro-3-deoxy-D-galactonate 6-phosphate in the cytosol. ATP:2-dehydro-3-deoxy-galactonokinase (EC 2.7.1.178, 2.7.1.58), encoded by MAR181_RS09830.
- 2-Dehydro-3-deoxy-D-galactonate 6-phosphate <=> Pyruvate + Glyceraldehyde3-phosphate in the cytosol. 2-dehydro-3-deoxy-D-galactonate-6-phosphate D-glyceraldehyde-3-phosphate-lyase (pyruvate-forming) (EC 4.1.2.21, 4.1.2.55), encoded by MAR181_RS09825.
- H2O + Stachyose => Galactose + Melitose in the cytosol. a-galactosidase (stachyose) (EC 3.2.1.22), encoded by MAR181_RS09845.
- H2O + Melibiose <=> D-Glucose + Galactose in the cytosol. melibiose galactohydrolase (EC 3.2.1.22), encoded by MAR181_RS09845.
- H2O + Melitose => Sucrose + Galactose in the cytosol. Raffinose galactohydrolase (EC 3.2.1.22), encoded by MAR181_RS09845.
- H2O + Manninotriose => Galactose + Melibiose in the cytosol. rxn03838 (EC 3.2.1.22), encoded by MAR181_RS09845.